A KEGG organism pathway
Organism: Mangrovibacillus cuniculi (Prokaryotes > Bacteria > Bacilli > Mangrovibacillus)
The steps and any description are KEGG's general ones. This genome's genes are matched to them by orthology.

Reaction sequence 1:
(1) D-Fructose 6-phosphate + D-Glyceraldehyde 3-phosphate <=> D-Erythrose 4-phosphate + D-Xylulose 5-phosphate (R01067, EC 2.2.1.1). Catalysed by transketolase: tkt (G8O30_05425).
(2) D-Erythrose 4-phosphate + D-Fructose 6-phosphate <=> Sedoheptulose 7-phosphate + D-Glyceraldehyde 3-phosphate. Sedoheptulose 7-phosphate + D-Glyceraldehyde 3-phosphate <=> D-Erythrose 4-phosphate + D-Fructose 6-phosphate (R08575, EC 2.2.1.2). Catalysed by transaldolase: fsa (G8O30_12605).
(3) Sedoheptulose 7-phosphate + D-Glyceraldehyde 3-phosphate <=> D-Ribose 5-phosphate + D-Xylulose 5-phosphate (R01641, EC 2.2.1.1). Catalysed by transketolase: tkt.
(4) D-Xylulose 5-phosphate <=> D-Ribulose 5-phosphate. D-Ribulose 5-phosphate <=> D-Xylulose 5-phosphate (R01529, EC 5.1.3.1). Catalysed by ribulose-phosphate 3-epimerase: G8O30_04660.
(5) D-Ribulose 5-phosphate <=> D-Ribose 5-phosphate. D-Ribose 5-phosphate <=> D-Ribulose 5-phosphate (R01056, EC 5.3.1.6). Catalysed by ribose 5-phosphate isomerase B: rpiB (G8O30_12485).

Reaction sequence 2:
(1) Acetyl-CoA <=> Acetyl phosphate. Acetyl-CoA + Orthophosphate <=> CoA + Acetyl phosphate (R00230, EC 2.3.1.8). Catalysed by phosphate acetyltransferase: pta (G8O30_12750).
(2) Acetyl phosphate <=> Acetate. ATP + Acetate <=> ADP + Acetyl phosphate (R00315, EC 2.7.2.1). Catalysed by acetate kinase: G8O30_09710.

Reaction sequence 3 (genes listed for only part of it):
(1) CO2 + D-Ribulose 1,5-bisphosphate <=> 3-Phospho-D-glycerate. Reaction R00024. No gene is listed for this step.
(2) 3-Phospho-D-glycerate <=> 3-Phospho-D-glyceroyl phosphate. ATP + 3-Phospho-D-glycerate <=> ADP + 3-Phospho-D-glyceroyl phosphate (R01512, EC 2.7.2.3). Catalysed by phosphoglycerate kinase: G8O30_11045.
(3) 3-Phospho-D-glyceroyl phosphate <=> D-Glyceraldehyde 3-phosphate. D-Glyceraldehyde 3-phosphate + Orthophosphate + NAD+ <=> 3-Phospho-D-glyceroyl phosphate + NADH + H+ (R01061, EC 1.2.1.12, 1.2.1.59). Catalysed by glyceraldehyde 3-phosphate dehydrogenase (phosphorylating): gap (G8O30_11050); glyceraldehyde-3-phosphate dehydrogenase (NAD(P)+) (phosphorylating): G8O30_09525. Alternatively: D-Glyceraldehyde 3-phosphate + Orthophosphate + NADP+ <=> 3-Phospho-D-glyceroyl phosphate + NADPH + H+ (R01063, EC 1.2.1.59). Catalysed by glyceraldehyde-3-phosphate dehydrogenase (NAD(P)+) (phosphorylating): G8O30_09525.
(4) D-Glyceraldehyde 3-phosphate <=> Glycerone phosphate (R01015, EC 5.3.1.1). Catalysed by triosephosphate isomerase (TIM): G8O30_11040.
(5) D-Glyceraldehyde 3-phosphate + Glycerone phosphate <=> D-Fructose 1,6-bisphosphate. D-Fructose 1,6-bisphosphate <=> Glycerone phosphate + D-Glyceraldehyde 3-phosphate (R01068, EC 4.1.2.13). Catalysed by fructose-bisphosphate aldolase, class II: G8O30_12610.
(6) D-Fructose 1,6-bisphosphate <=> D-Fructose 6-phosphate. D-Fructose 1,6-bisphosphate + H2O <=> D-Fructose 6-phosphate + Orthophosphate (R00762, EC 3.1.3.11). Catalysed by fructose-1,6-bisphosphatase II: glpX (G8O30_12555).
(7) D-Fructose 6-phosphate + D-Glyceraldehyde 3-phosphate <=> D-Erythrose 4-phosphate + D-Xylulose 5-phosphate. Reaction R01067 (tkt), as in step 1 of reaction sequence 1.
(8) D-Erythrose 4-phosphate + Glycerone phosphate <=> Sedoheptulose 1,7-bisphosphate. Sedoheptulose 1,7-bisphosphate <=> Glycerone phosphate + D-Erythrose 4-phosphate (R01829, EC 4.1.2.13). Catalysed by fructose-bisphosphate aldolase, class II: G8O30_12610.
(9) From the product of step 7: D-Erythrose 4-phosphate + D-Fructose 6-phosphate <=> Sedoheptulose 7-phosphate + D-Glyceraldehyde 3-phosphate. Reaction R08575 (fsa), as in step 2 of reaction sequence 1.
(10) From the product of step 8: Sedoheptulose 1,7-bisphosphate <=> Sedoheptulose 7-phosphate. Reaction R01845. No gene is listed for this step.
(11) Sedoheptulose 7-phosphate + D-Glyceraldehyde 3-phosphate <=> D-Ribose 5-phosphate + D-Xylulose 5-phosphate. Reaction R01641 (tkt), as in step 3 of reaction sequence 1.
(12) D-Ribose 5-phosphate <=> D-Ribulose 5-phosphate. Reaction R01056 (rpiB), as in step 5 of reaction sequence 1.
(13) From the product of step 11: D-Xylulose 5-phosphate <=> D-Ribulose 5-phosphate. Reaction R01529 (G8O30_04660), as in step 4 of reaction sequence 1.
(14) D-Ribulose 5-phosphate <=> D-Ribulose 1,5-bisphosphate. Reaction R01523. No gene is listed for this step.

Reaction sequence 4 (genes listed for only part of it):
(1) beta-D-Glucose 6-phosphate <=> D-Glucono-1,5-lactone 6-phosphate. beta-D-Glucose 6-phosphate + NADP+ <=> D-Glucono-1,5-lactone 6-phosphate + NADPH + H+ (R02736, EC 1.1.1.363, 1.1.1.49). Catalysed by glucose-6-phosphate 1-dehydrogenase: G8O30_07320. Alternatively: beta-D-Glucose 6-phosphate + NAD+ <=> D-Glucono-1,5-lactone 6-phosphate + NADH + H+ (R10907, EC 1.1.1.363). Catalysed by glucose-6-phosphate 1-dehydrogenase: G8O30_07320.
(2) D-Glucono-1,5-lactone 6-phosphate <=> 6-Phospho-D-gluconate. Reaction R02035. No gene is listed for this step.
(3) 6-Phospho-D-gluconate <=> D-Ribulose 5-phosphate. 6-Phospho-D-gluconate + NADP+ <=> D-Ribulose 5-phosphate + CO2 + NADPH + H+ (R01528, EC 1.1.1.44). Catalysed by 6-phosphogluconate dehydrogenase: gndA (G8O30_07335). Alternatively: 6-Phospho-D-gluconate + NAD+ <=> D-Ribulose 5-phosphate + CO2 + NADH + H+ (R10221, EC 1.1.1.343). Catalysed by 6-phosphogluconate dehydrogenase: gndA.
(4) D-Ribulose 5-phosphate <=> D-Xylulose 5-phosphate. Reaction R01529 (G8O30_04660), as in step 4 of reaction sequence 1.
(5) From the product of step 3: D-Ribulose 5-phosphate <=> D-Ribose 5-phosphate. Reaction R01056 (rpiB), as in step 5 of reaction sequence 1.
(6) D-Ribose 5-phosphate + D-Xylulose 5-phosphate <=> Sedoheptulose 7-phosphate + D-Glyceraldehyde 3-phosphate. Reaction R01641 (tkt), as in step 3 of reaction sequence 1.
(7) Sedoheptulose 7-phosphate + D-Glyceraldehyde 3-phosphate <=> D-Erythrose 4-phosphate + D-Fructose 6-phosphate. Reaction R08575 (fsa), as in step 2 of reaction sequence 1.
(8) D-Erythrose 4-phosphate + D-Xylulose 5-phosphate <=> D-Fructose 6-phosphate + D-Glyceraldehyde 3-phosphate. Reaction R01067 (tkt), as in step 1 of reaction sequence 1.
(9) D-Fructose 6-phosphate <=> alpha-D-Glucose 6-phosphate. alpha-D-Glucose 6-phosphate <=> D-Fructose 6-phosphate (R13199, EC 5.3.1.9). Catalysed by glucose-6-phosphate isomerase: G8O30_10400.
(10) alpha-D-Glucose 6-phosphate <=> beta-D-Glucose 6-phosphate (R02739, EC 5.3.1.9). Catalysed by glucose-6-phosphate isomerase: G8O30_10400.

Reaction sequence 5 (genes listed for only part of it):
(1) Acetyl-CoA <=> Pyruvate. 2 Reduced ferredoxin + Acetyl-CoA + CO2 + 2 H+ <=> 2 Oxidized ferredoxin + Pyruvate + CoA (R01196, EC 1.2.7.11). Catalysed by 2-oxoglutarate/2-oxoacid ferredoxin oxidoreductase subunit alpha: G8O30_05275; 2-oxoglutarate/2-oxoacid ferredoxin oxidoreductase subunit beta: G8O30_05280.
(2) Pyruvate <=> Phosphoenolpyruvate. Reaction R00199 or R00206. No gene is listed for this step.
(3) Phosphoenolpyruvate <=> Oxaloacetate. Reaction R00345. No gene is listed for this step.
  Alternative to steps 2-3: Pyruvate <=> Oxaloacetate. ATP + Pyruvate + HCO3- <=> ADP + Orthophosphate + Oxaloacetate (R00344, EC 6.4.1.1). Catalysed by pyruvate carboxylase: pyc (G8O30_04195).
(4) Oxaloacetate <=> (S)-Malate. (S)-Malate + NAD+ <=> Oxaloacetate + NADH + H+ (R00342, EC 1.1.1.37). Catalysed by malate dehydrogenase: mdh (G8O30_09575).
(5) (S)-Malate <=> Fumarate. (S)-Malate <=> Fumarate + H2O (R01082, EC 4.2.1.2). Catalysed by fumarate hydratase, class I: G8O30_01650.
(6) Fumarate <=> Succinate. Quinone + Succinate <=> Hydroquinone + Fumarate (R02164, EC 1.3.5.1). Catalysed by succinate dehydrogenase flavoprotein subunit: sdhA (G8O30_09345); succinate dehydrogenase iron-sulfur subunit: sdhB (G8O30_09340); succinate dehydrogenase cytochrome b subunit: G8O30_09350.
(7) Succinate <=> Succinyl-CoA. ATP + Succinate + CoA <=> ADP + Orthophosphate + Succinyl-CoA (R00405, EC 6.2.1.5). Catalysed by succinyl-CoA synthetase alpha subunit: sucD (G8O30_04815); succinyl-CoA synthetase beta subunit: sucC (G8O30_04810).
(8) Succinyl-CoA <=> 2-Oxoglutarate. 2 Reduced ferredoxin + Succinyl-CoA + CO2 + 2 H+ <=> 2 Oxidized ferredoxin + 2-Oxoglutarate + CoA (R01197, EC 1.2.7.11, 1.2.7.3). Catalysed by 2-oxoglutarate/2-oxoacid ferredoxin oxidoreductase subunit alpha: G8O30_05275; 2-oxoglutarate/2-oxoacid ferredoxin oxidoreductase subunit beta: G8O30_05280.
(9) 2-Oxoglutarate <=> Isocitrate. Isocitrate + NADP+ <=> 2-Oxoglutarate + CO2 + NADPH + H+ (R00267, EC 1.1.1.42). Catalysed by isocitrate dehydrogenase: icd (G8O30_09580).
(10) Isocitrate <=> cis-Aconitate. Isocitrate <=> cis-Aconitate + H2O (R01900, EC 4.2.1.3). Catalysed by aconitate hydratase: acnA (G8O30_05530).
(11) cis-Aconitate <=> Citrate. Citrate <=> cis-Aconitate + H2O (R01325, EC 4.2.1.3). Catalysed by aconitate hydratase: acnA.
(12) Citrate <=> (3S)-Citryl-CoA. Reaction R01322. No gene is listed for this step.
(13) (3S)-Citryl-CoA <=> Oxaloacetate + Acetyl-CoA. Reaction R00354. No gene is listed for this step.

Reaction sequence 6 (genes listed for only part of it):
(1) Oxaloacetate + Propanoyl-CoA <=> 2-Methylcitrate. 2-Methylcitrate + CoA <=> Propanoyl-CoA + Oxaloacetate + H2O (R00931, EC 2.3.3.5). Catalysed by 2-methylcitrate synthase: citZ (G8O30_09585).
(2) 2-Methylcitrate <=> 2-Methyl-trans-aconitate. Reaction R11263. No gene is listed for this step.
(3) 2-Methyl-trans-aconitate <=> (Z)-But-2-ene-1,2,3-tricarboxylate. Reaction R11264. No gene is listed for this step.
(4) (Z)-But-2-ene-1,2,3-tricarboxylate <=> (2S,3R)-3-Hydroxybutane-1,2,3-tricarboxylate. (2S,3R)-3-Hydroxybutane-1,2,3-tricarboxylate <=> (Z)-But-2-ene-1,2,3-tricarboxylate + H2O (R04425, EC 4.2.1.99). Catalysed by aconitate hydratase A / 2-methylisocitrate dehydratase: acnA.
(5) (2S,3R)-3-Hydroxybutane-1,2,3-tricarboxylate <=> Succinate. Reaction R00409. No gene is listed for this step.
(6) Succinate <=> Fumarate. Reaction R02164 (sdhA, sdhB, G8O30_09350), as in step 6 of reaction sequence 5.
(7) Fumarate <=> (S)-Malate. Reaction R01082 (G8O30_01650), as in step 5 of reaction sequence 5.
(8) (S)-Malate <=> Oxaloacetate. Reaction R00342 (mdh), as in step 4 of reaction sequence 5. Alternatively: (S)-Malate + Quinone <=> Oxaloacetate + Hydroquinone (R00361, EC 1.1.5.4). Catalysed by malate dehydrogenase (quinone): mqo (G8O30_13245).

Further reactions:
  Acetyl-CoA <=> Malonyl-CoA. ATP + Acetyl-CoA + HCO3- <=> ADP + Orthophosphate + Malonyl-CoA (R00742, EC 6.4.1.2). Catalysed by acetyl-CoA carboxylase, biotin carboxylase subunit: G8O30_04355, accC (G8O30_07550); acetyl-CoA carboxylase carboxyl transferase subunit alpha: accA (G8O30_09610); acetyl-CoA carboxylase carboxyl transferase subunit beta: G8O30_09615; acetyl-CoA carboxylase biotin carboxyl carrier protein: accB (G8O30_07555).
  Propenoyl-CoA <=> Propanoyl-CoA. Propanoyl-CoA + NADP+ <=> Propenoyl-CoA + NADPH + H+ (R00919, EC 1.3.1.-). Catalysed by acrylyl-CoA reductase (NADPH): G8O30_00720.
  (S)-Methylmalonyl-CoA <=> (R)-Methylmalonyl-CoA. (R)-Methylmalonyl-CoA <=> (S)-Methylmalonyl-CoA (R02765, EC 5.1.99.1). Catalysed by methylmalonyl-CoA/ethylmalonyl-CoA epimerase: mce (G8O30_07360).
  (R)-Methylmalonyl-CoA <=> Succinyl-CoA (R00833, EC 5.4.99.2). Catalysed by methylmalonyl-CoA mutase: scpA (G8O30_07415), G8O30_07420.
  Crotonoyl-CoA <=> (S)-3-Hydroxybutanoyl-CoA. (S)-3-Hydroxybutanoyl-CoA <=> Crotonoyl-CoA + H2O (R03026, EC 4.2.1.17). Catalysed by enoyl-CoA hydratase: G8O30_09385.
  (S)-3-Hydroxybutanoyl-CoA <=> Acetoacetyl-CoA. (S)-3-Hydroxybutanoyl-CoA + NAD+ <=> Acetoacetyl-CoA + NADH + H+ (R01975, EC 1.1.1.35). Catalysed by 3-hydroxyacyl-CoA dehydrogenase: G8O30_10865.
  Acetoacetyl-CoA <=> Acetyl-CoA. 2 Acetyl-CoA <=> CoA + Acetoacetyl-CoA (R00238, EC 2.3.1.16, 2.3.1.9). Catalysed by acetyl-CoA C-acetyltransferase: G8O30_12660; acetyl-CoA acyltransferase: G8O30_10860.
  2-Hydroxymuconate <=> gamma-Oxalocrotonate (R03966, EC 5.3.2.6). Catalysed by 4-oxalocrotonate tautomerase: G8O30_12720.
  2-Hydroxy-5-methyl-cis,cis-muconate <=> 2-Oxo-5-methyl-cis-muconate (R05389, EC 5.3.2.6). Catalysed by 4-oxalocrotonate tautomerase: G8O30_12720.
  (2S)-Ethylmalonyl-CoA <=> (2R)-Ethylmalonyl-CoA (R09979, EC 5.1.99.1). Catalysed by methylmalonyl-CoA/ethylmalonyl-CoA epimerase: mce.
  Oxaloacetate + Acetyl-CoA <=> Citrate. Citrate + CoA <=> Acetyl-CoA + H2O + Oxaloacetate (R00351, EC 2.3.3.1, 2.3.3.5). Catalysed by citrate synthase: citZ.
  Isocitrate <=> Oxalosuccinate. Isocitrate + NADP+ <=> Oxalosuccinate + NADPH + H+ (R01899, EC 1.1.1.42). Catalysed by isocitrate dehydrogenase: icd.
  Oxalosuccinate <=> 2-Oxoglutarate. Oxalosuccinate <=> 2-Oxoglutarate + CO2 (R00268, EC 1.1.1.42). Catalysed by isocitrate dehydrogenase: icd.
  Glycine <=> L-Serine. 5,10-Methylenetetrahydrofolate + Glycine + H2O <=> Tetrahydrofolate + L-Serine (R00945, EC 2.1.2.1). Catalysed by glycine hydroxymethyltransferase: G8O30_12475.
  Hydroxypyruvate <=> D-Glycerate. D-Glycerate + NAD+ <=> Hydroxypyruvate + NADH + H+ (R01388, EC 1.1.1.26). Catalysed by glyoxylate reductase: G8O30_10675.
  2-Phospho-D-glycerate <=> Phosphoenolpyruvate. 2-Phospho-D-glycerate <=> Phosphoenolpyruvate + H2O (R00658, EC 4.2.1.11). Catalysed by enolase 1/2/3: eno (G8O30_11030).
  (3S)-3-Hydroxyadipyl-CoA <=> 3-Oxoadipyl-CoA. (3S)-3-Hydroxyadipyl-CoA + NAD+ <=> 3-Oxoadipyl-CoA + NADH + H+ (R06941, EC 1.1.1.157). Catalysed by 3-hydroxybutyryl-CoA dehydrogenase: G8O30_12655.
  3-Oxoadipyl-CoA <=> Succinyl-CoA. Succinyl-CoA + Acetyl-CoA <=> CoA + 3-Oxoadipyl-CoA (R00829, EC 2.3.1.16). Catalysed by acetyl-CoA acyltransferase: G8O30_10860.
  Acetate <=> Acetyl-CoA. ATP + Acetate + CoA <=> AMP + Diphosphate + Acetyl-CoA (R00235, EC 6.2.1.1). Catalysed by acetyl-CoA synthetase: G8O30_09760, acsA (G8O30_09840), G8O30_11250.
  Formate + Tetrahydrofolate <=> 10-Formyltetrahydrofolate. Tetrahydrofolate + Formate + ATP <=> ADP + Orthophosphate + 10-Formyltetrahydrofolate (R00943, EC 6.3.4.3). Catalysed by formate--tetrahydrofolate ligase: G8O30_06480.
  10-Formyltetrahydrofolate <=> 5,10-Methenyltetrahydrofolate. 5,10-Methenyltetrahydrofolate + H2O <=> 10-Formyltetrahydrofolate + H+ (R01655, EC 3.5.4.9). Catalysed by methylenetetrahydrofolate dehydrogenase (NADP+) / methenyltetrahydrofolate cyclohydrolase: folD (G8O30_07535).
  5,10-Methenyltetrahydrofolate <=> 5,10-Methylenetetrahydrofolate. 5,10-Methylenetetrahydrofolate + NADP+ <=> 5,10-Methenyltetrahydrofolate + NADPH (R01220, EC 1.5.1.5). Catalysed by methylenetetrahydrofolate dehydrogenase (NADP+) / methenyltetrahydrofolate cyclohydrolase: folD.
  (2R)-3-Sulfolactate <=> 3-Sulfopyruvate. (2R)-3-Sulfolactate + NAD+ <=> 3-Sulfopyruvate + NADH + H+ (R07136, EC 1.1.1.37). Catalysed by malate dehydrogenase: mdh.
  L-Aspartate <=> 4-Phospho-L-aspartate. ATP + L-Aspartate <=> ADP + 4-Phospho-L-aspartate (R00480, EC 2.7.2.4). Catalysed by aspartate kinase: G8O30_09360.
  4-Phospho-L-aspartate <=> L-Aspartate 4-semialdehyde. L-Aspartate 4-semialdehyde + Orthophosphate + NADP+ <=> 4-Phospho-L-aspartate + NADPH + H+ (R02291, EC 1.2.1.11). Catalysed by aspartate-semialdehyde dehydrogenase: asd (G8O30_05150).
  D-Fructose 6-phosphate <=> D-Fructose 1,6-bisphosphate. ATP + D-Fructose 6-phosphate <=> ADP + D-Fructose 1,6-bisphosphate (R00756, EC 2.7.1.11). Catalysed by 6-phosphofructokinase 1: pfkA (G8O30_09605).
  Oxaloacetate <=> Phosphoenolpyruvate. ATP + Oxaloacetate <=> ADP + Phosphoenolpyruvate + CO2 (R00341, EC 4.1.1.49). Catalysed by phosphoenolpyruvate carboxykinase (ATP): pckA (G8O30_10120).
  Glycolate <=> Glyoxylate. Glycolate + NAD+ <=> Glyoxylate + NADH + H+ (R00717, EC 1.1.1.26). Catalysed by glyoxylate reductase: G8O30_10675.
  Pyruvate <=> Phosphoenolpyruvate. ATP + Pyruvate <=> ADP + Phosphoenolpyruvate (R00200, EC 2.7.1.40). Catalysed by pyruvate kinase: pyk (G8O30_09600).
  Pyruvate <=> Acetyl-CoA. Pyruvate + CoA + NAD+ <=> Acetyl-CoA + CO2 + NADH + H+ (R00209, EC 1.2.1.104). Catalysed by pyruvate dehydrogenase E1 component subunit alpha: pdhA (G8O30_04065); pyruvate dehydrogenase E1 component subunit beta: G8O30_04070; dihydrolipoyl dehydrogenase: lpdA (G8O30_04080), lpdA (G8O30_07440); pyruvate dehydrogenase E2 component (dihydrolipoyllysine-residue acetyltransferase): G8O30_04075.
  (S)-3-Hydroxybutanoyl-CoA <=> Acetoacetyl-CoA. (S)-3-Hydroxybutanoyl-CoA + NADP+ <=> Acetoacetyl-CoA + NADPH + H+ (R01976, EC 1.1.1.157). Catalysed by 3-hydroxybutyryl-CoA dehydrogenase: G8O30_12655.
  L-Glutamate <=> 2-Oxoglutarate. L-Glutamate + NAD+ + H2O <=> 2-Oxoglutarate + Ammonia + NADH + H+ (R00243, EC 1.4.1.2). Catalysed by glutamate dehydrogenase: G8O30_06980.
  2-Oxoglutarate <=> Succinyl-CoA. 2-Oxoglutarate + CoA + NAD+ <=> Succinyl-CoA + CO2 + NADH + H+ (R08549, EC 1.2.1.105). Catalysed by 2-oxoglutarate dehydrogenase E1 component: G8O30_06080; dihydrolipoyl dehydrogenase: lpdA; 2-oxoglutarate dehydrogenase E2 component (dihydrolipoamide succinyltransferase): odhB (G8O30_06075).
  L-Glutamyl-tRNA(Glu) <=> (S)-4-Amino-5-oxopentanoate. L-Glutamyl-tRNA(Glu) + NADPH + H+ <=> (S)-4-Amino-5-oxopentanoate + tRNA(Glu) + NADP+ (R04109, EC 1.2.1.70). Catalysed by glutamyl-tRNA reductase: G8O30_08910.
  (S)-4-Amino-5-oxopentanoate <=> 5-Aminolevulinate. 5-Aminolevulinate <=> (S)-4-Amino-5-oxopentanoate (R02272, EC 5.4.3.8). Catalysed by glutamate-1-semialdehyde 2,1-aminomutase: G8O30_01800, hemL (G8O30_08885).
  5-Aminolevulinate <=> Porphobilinogen. 2 5-Aminolevulinate <=> Porphobilinogen + 2 H2O (R00036, EC 4.2.1.24). Catalysed by porphobilinogen synthase: hemB (G8O30_08890).
  Porphobilinogen <=> Hydroxymethylbilane. 4 Porphobilinogen + H2O <=> Hydroxymethylbilane + 4 Ammonia (R00084, EC 2.5.1.61). Catalysed by hydroxymethylbilane synthase: hemC (G8O30_08900).
  Hydroxymethylbilane <=> Uroporphyrinogen III. Hydroxymethylbilane <=> Uroporphyrinogen III + H2O (R03165, EC 4.2.1.75). Catalysed by uroporphyrinogen-III synthase: G8O30_08895.
  D-Ribose 5-phosphate <=> 5-Phospho-alpha-D-ribose 1-diphosphate. ATP + D-Ribose 5-phosphate <=> AMP + 5-Phospho-alpha-D-ribose 1-diphosphate (R01049, EC 2.7.6.1). Catalysed by ribose-phosphate pyrophosphokinase: G8O30_13955.
  D-Lysine <=> 6-Amino-2-oxohexanoate. D-Lysine + 2-Oxo acid <=> 6-Amino-2-oxohexanoate + D-Amino acid (R02851, EC 2.6.1.21). Catalysed by D-alanine transaminase: dat (G8O30_09985).
  L-Serine <=> O-Acetyl-L-serine. L-Serine + Acetyl-CoA <=> O-Acetyl-L-serine + CoA (R00586, EC 2.3.1.30). Catalysed by serine O-acetyltransferase: cysE (G8O30_14255).
  Hydrogen sulfide + O-Acetyl-L-serine <=> Acetate + L-Cysteine. O-Acetyl-L-serine + Hydrogen sulfide <=> L-Cysteine + Acetate (R00897, EC 2.5.1.47). Catalysed by cysteine synthase: cysK (G8O30_09980), cysK (G8O30_14070).
  L-Serine <=> 5,10-Methylenetetrahydromethanopterin. L-Serine + 5,6,7,8-Tetrahydromethanopterin <=> 5,10-Methylenetetrahydromethanopterin + Glycine + H2O (R09099, EC 2.1.2.1). Catalysed by glycine hydroxymethyltransferase: G8O30_12475.
  2-Phospho-D-glycerate <=> 3-Phospho-D-glycerate (R01518, EC 5.4.2.11, 5.4.2.12). Catalysed by 2,3-bisphosphoglycerate-dependent phosphoglycerate mutase: G8O30_00320; 2,3-bisphosphoglycerate-independent phosphoglycerate mutase: G8O30_11035.
  alpha-D-Glucose 6-phosphate <=> beta-D-Fructose 6-phosphate (R02740, EC 5.3.1.9). Catalysed by glucose-6-phosphate isomerase: G8O30_10400.
  D-Gluconic acid <=> 6-Phospho-D-gluconate. ATP + D-Gluconic acid <=> ADP + 6-Phospho-D-gluconate (R01737, EC 2.7.1.12). Catalysed by gluconokinase: gntK (G8O30_09325).
  L-Aspartate 4-semialdehyde <=> (2S,4S)-4-Hydroxy-2,3,4,5-tetrahydrodipicolinate. L-Aspartate 4-semialdehyde + Pyruvate <=> (2S,4S)-4-Hydroxy-2,3,4,5-tetrahydrodipicolinate + H2O (R10147, EC 4.3.3.7). Catalysed by 4-hydroxy-tetrahydrodipicolinate synthase: dapA (G8O30_05160).
  3-Hydroxypimeloyl-CoA <=> 3-Oxopimeloyl-CoA. 3-Hydroxypimeloyl-CoA + NAD+ <=> 3-Oxopimeloyl-CoA + NADH + H+ (R05305, EC 1.1.1.35). Catalysed by 3-hydroxyacyl-CoA dehydrogenase: G8O30_10865.
  3-Oxopimeloyl-CoA <=> Glutaryl-CoA. 3-Oxopimeloyl-CoA + CoA <=> Glutaryl-CoA + Acetyl-CoA (R05586, EC 2.3.1.16). Catalysed by acetyl-CoA acyltransferase: G8O30_10860.
  Ammonia <=> L-Glutamine. ATP + L-Glutamate + Ammonia <=> ADP + Orthophosphate + L-Glutamine (R00253, EC 6.3.1.2). Catalysed by glutamine synthetase: glnA (G8O30_05400).
  Allantoate <=> (S)-Ureidoglycine. Allantoate + H2O <=> (S)-Ureidoglycine + Ammonia + CO2 (R02423, EC 3.5.3.9). Catalysed by allantoate deiminase: G8O30_11745.
  3'-Phosphoadenylyl sulfate <=> Adenylyl sulfate. 3'-Phosphoadenylyl sulfate + H2O <=> Adenylyl sulfate + Orthophosphate (R00508, EC 3.1.3.7). Catalysed by bifunctional oligoribonuclease and PAP phosphatase NrnA: G8O30_09650.
  D-Glucose 1-phosphate <=> UDP-glucose. UTP + D-Glucose 1-phosphate <=> Diphosphate + UDP-glucose (R00289, EC 2.7.7.9). Catalysed by UTP--glucose-1-phosphate uridylyltransferase: galU (G8O30_12190), galU (G8O30_12240).
  UDP-glucose <=> UDP-glucuronate. UDP-glucose + H2O + 2 NAD+ <=> UDP-glucuronate + 2 NADH + 2 H+ (R00286, EC 1.1.1.22). Catalysed by UDPglucose 6-dehydrogenase: G8O30_12120, G8O30_12235.
  D-Fructose 1-phosphate <=> Glycerone phosphate. D-Fructose 1-phosphate <=> Glycerone phosphate + D-Glyceraldehyde (R02568, EC 4.1.2.13). Catalysed by fructose-bisphosphate aldolase, class II: G8O30_12610.
  beta-D-Glucose <=> beta-D-Glucose 6-phosphate. ATP + beta-D-Glucose <=> ADP + beta-D-Glucose 6-phosphate (R01600, EC 2.7.1.2). Catalysed by glucokinase: G8O30_07805.
  alpha-D-Glucose <=> alpha-D-Glucose 6-phosphate. ATP + alpha-D-Glucose <=> ADP + alpha-D-Glucose 6-phosphate (R01786, EC 2.7.1.2). Catalysed by glucokinase: G8O30_07805.
  D-Glucose 1-phosphate <=> alpha-D-Glucose 6-phosphate (R00959, EC 5.4.2.2). Catalysed by phosphoglucomutase: G8O30_02170.
  Butanoyl-CoA <=> Crotonoyl-CoA. Butanoyl-CoA + FAD <=> FADH2 + Crotonoyl-CoA (R01175, EC 1.3.8.1). Catalysed by butyryl-CoA dehydrogenase: G8O30_12645.
  L-Homoserine <=> O-Phospho-L-homoserine. ATP + L-Homoserine <=> ADP + O-Phospho-L-homoserine (R01771, EC 2.7.1.39). Catalysed by homoserine kinase: G8O30_05310.
  O-Phospho-L-homoserine <=> L-Threonine. O-Phospho-L-homoserine + H2O <=> L-Threonine + Orthophosphate (R01466, EC 4.2.3.1). Catalysed by threonine synthase: G8O30_05305.
  L-Homoserine <=> L-Aspartate 4-semialdehyde. L-Homoserine + NAD+ <=> L-Aspartate 4-semialdehyde + NADH + H+ (R01773, EC 1.1.1.3). Catalysed by homoserine dehydrogenase: G8O30_11240.
  L-Homoserine <=> L-Aspartate 4-semialdehyde. L-Homoserine + NADP+ <=> L-Aspartate 4-semialdehyde + NADPH + H+ (R01775, EC 1.1.1.3). Catalysed by homoserine dehydrogenase: G8O30_11240.
  L-Homoserine <=> O-Succinyl-L-homoserine. Succinyl-CoA + L-Homoserine <=> CoA + O-Succinyl-L-homoserine (R01777, EC 2.3.1.46). Catalysed by homoserine O-acetyltransferase/O-succinyltransferase: G8O30_11245.
  N-Succinyl-LL-2,6-diaminoheptanedioate <=> LL-2,6-Diaminoheptanedioate. N-Succinyl-LL-2,6-diaminoheptanedioate + H2O <=> Succinate + LL-2,6-Diaminoheptanedioate (R02734, EC 3.5.1.18). Catalysed by succinyl-diaminopimelate desuccinylase: pepV (G8O30_09990).
  LL-2,6-Diaminoheptanedioate <=> meso-2,6-Diaminoheptanedioate (R02735, EC 5.1.1.7). Catalysed by diaminopimelate epimerase: G8O30_06180.
  meso-2,6-Diaminoheptanedioate <=> L-Lysine. meso-2,6-Diaminoheptanedioate <=> L-Lysine + CO2 (R00451, EC 4.1.1.20). Catalysed by diaminopimelate decarboxylase: G8O30_00945, lysA (G8O30_07125).
  D-Allose 6-phosphate <=> D-Allulose 6-phosphate (R09030, EC 5.3.1.6). Catalysed by ribose 5-phosphate isomerase B: rpiB.
  3-Hydroxy-3-(4-methylpent-3-en-1-yl)glutaryl-CoA <=> 7-Methyl-3-oxo-6-octenoyl-CoA. 3-Hydroxy-3-(4-methylpent-3-en-1-yl)glutaryl-CoA <=> 7-Methyl-3-oxo-6-octenoyl-CoA + Acetate (R08090, EC 4.1.3.4). Catalysed by hydroxymethylglutaryl-CoA lyase: G8O30_07230.
  7-Methyl-3-oxo-6-octenoyl-CoA <=> 5-Methylhex-4-enoyl-CoA + Acetyl-CoA. 7-Methyl-3-oxo-6-octenoyl-CoA + CoA <=> 5-Methylhex-4-enoyl-CoA + Acetyl-CoA (R08091, EC 2.3.1.16). Catalysed by acetyl-CoA acyltransferase: G8O30_10860.
  5-Methyl-3-oxo-4-hexenoyl-CoA <=> 3-Methylcrotonyl-CoA. 5-Methyl-3-oxo-4-hexenoyl-CoA + CoA <=> 3-Methylcrotonyl-CoA + Acetyl-CoA (R08095, EC 2.3.1.16). Catalysed by acetyl-CoA acyltransferase: G8O30_10860.
  Chloroacetic acid <=> Glycolate. Chloroacetic acid + H2O <=> Glycolate + Hydrochloric acid (R05287, EC 3.8.1.2). Catalysed by 2-haloacid dehalogenase: G8O30_13110.
  Benzoylacetyl-CoA <=> Benzoyl-CoA. Benzoylacetyl-CoA + CoA <=> Benzoyl-CoA + Acetyl-CoA (R05506, EC 2.3.1.16). Catalysed by acetyl-CoA acyltransferase: G8O30_10860.
  scyllo-Inositol <=> 2,4,6/3,5-Pentahydroxycyclohexanone. scyllo-Inositol + NADP+ <=> 2,4,6/3,5-Pentahydroxycyclohexanone + NADPH + H+ (R09954, EC 1.1.1.-). Catalysed by scyllo-inositol 2-dehydrogenase (NADP+): G8O30_03615.
  3,24-Dioxocholest-4-en-26-oyl-CoA <=> 3-Oxochol-4-en-24-oyl-CoA. 3,24-Dioxocholest-4-en-26-oyl-CoA + CoA <=> 3-Oxochol-4-en-24-oyl-CoA + Propanoyl-CoA (R13467, EC 2.3.1.16). Catalysed by acetyl-CoA acyltransferase: G8O30_10860.
  3,22-Dioxochol-4-en-24-oyl-CoA <=> 3-Oxopregnene-20-carboxyl-CoA. 3,22-Dioxochol-4-en-24-oyl-CoA + CoA <=> 3-Oxopregnene-20-carboxyl-CoA + Acetyl-CoA (R13471, EC 2.3.1.16). Catalysed by acetyl-CoA acyltransferase: G8O30_10860.
  3-[(3aS,4S,5R,7aS)-5-Hydroxy-7a-methyl-1-oxooctahydro-1H-inden-4-yl]-3-oxopropanoyl-CoA <=> (3aS,4S,5R,7aS)-5-Hydroxy-7a-methyl-1-oxooctahydro-1H-indene-4-carboxyl-CoA + Acetyl-CoA. 3-[(3aS,4S,5R,7aS)-5-Hydroxy-7a-methyl-1-oxooctahydro-1H-inden-4-yl]-3-oxopropanoyl-CoA + CoA <=> (3aS,4S,5R,7aS)-5-Hydroxy-7a-methyl-1-oxooctahydro-1H-indene-4-carboxyl-CoA + Acetyl-CoA (R13479, EC 2.3.1.16). Catalysed by acetyl-CoA acyltransferase: G8O30_10860.
  9-Carboxy-6-methyl-3,7-dioxononanoyl-CoA <=> 7-Carboxy-4-methyl-5-oxoheptanoyl-CoA. 9-Carboxy-6-methyl-3,7-dioxononanoyl-CoA + CoA <=> 7-Carboxy-4-methyl-5-oxoheptanoyl-CoA + Acetyl-CoA (R13483, EC 2.3.1.16). Catalysed by acetyl-CoA acyltransferase: G8O30_10860.

Name of this pathway: Microbial metabolism in diverse environments - Mangrovibacillus cuniculi
KEGG pathway mcui01120
Class: Pathway map

Modules complete in this genome:
  Pentose phosphate pathway, non-oxidative phase, fructose-6P => ribose-5P (M00007)
  Phosphate acetyltransferase-acetate kinase pathway, acetyl-CoA => acetate (M00579)

Related pathways:
  Glycolysis / Gluconeogenesis; Citrate cycle (TCA cycle); Pentose phosphate pathway; Fructose and mannose metabolism; Purine metabolism; Glycine, serine and threonine metabolism; Lysine biosynthesis; Lysine degradation; Tyrosine metabolism; Phenylalanine metabolism; Benzoate degradation; Inositol phosphate metabolism; Pyruvate metabolism; Glyoxylate and dicarboxylate metabolism; Methane metabolism; Carbon fixation by Calvin cycle; Other carbon fixation pathways; Vitamin B6 metabolism; Nicotinate and nicotinamide metabolism; Pinene, camphor and geraniol degradation; Nitrogen metabolism; Sulfur metabolism
